KBase model GCF_000019525.1: Glycerophospholipid metabolism
Organism: Shewanella woodyi ATCC 51908
105 reactions and 21 genes.
The model file names no subsystems; reactions are grouped by the subsystem or pathway that their identifiers have in BiGG, VMH, KEGG or MetaCyc, so a group may be only a fragment of its pathway.

1. Lysophospholipase L1 (2-acylglycerophosphoethanolamine, n-C16:1) (periplasm), EC 3.1.1.5
   H2O + 1-Acyl-sn-glycero-3-phosphoethanolamine hexadec-9-enoyl ⇌ H+ + Glycerophosphoethanolamine + hexadecenoate  (cytosol)
   Genes: SWOO_RS00270

2. Lysophospholipase L2 (2-acylglycerophosphoethanolamine, n-C12:0), EC 3.1.1.5
   H2O + 2-Acyl-sn-glycero-3-phosphoethanolamine dodecanoyl ⇌ H+ + Glycerophosphoethanolamine + ddca  (cytosol)
   Genes: SWOO_RS00270

3. Lysophospholipase L1 (2-acylglycerophosphoethanolamine, n-C18:1) (periplasm), EC 3.1.1.5
   H2O + L-2-Lysophosphatidylethanolamine ⇌ H+ + Glycerophosphoethanolamine + octadecenoate  (cytosol)
   Genes: SWOO_RS00270

4. Lysophospholipase L2 (2-acylglycerophosphoethanolamine, n-C16:0), EC 3.1.1.5
   H2O + 2-Acyl-sn-glycero-3-phosphoethanolamine (n-C16:0) ⇌ H+ + Palmitate + Glycerophosphoethanolamine  (cytosol)
   Genes: SWOO_RS00270

5. Lysophospholipase L1 (2-acylglycerophosphotidate, n-C16:0) (periplasm), EC 3.1.1.5
   H2O + 1-hexadecanoyl-sn-glycerol 3-phosphate ⇌ 2 H+ + Glycerol-3-phosphate + Palmitate  (cytosol)
   Genes: SWOO_RS00270

6. Lysophospholipase L2 (2-acylglycerophosphotidate, n-C12:0), EC 3.1.1.5
   H2O + 2-dodecanoyl-sn-glycerol 3-phosphate ⇌ 2 H+ + Glycerol-3-phosphate + ddca  (cytosol)
   Genes: SWOO_RS00270

7. Lysophospholipase L1 (2-acylglycerophosphotidate, n-C12:0) (periplasm), EC 3.1.1.5
   H2O + 1-dodecanoyl-sn-glycerol 3-phosphate ⇌ H+ + Glycerol-3-phosphate + ddca  (cytosol)
   Genes: SWOO_RS00270

8. Lysophospholipase L2 (2-acylglycerophosphotidate, n-C18:1), EC 3.1.1.5
   H2O + 2-octadec-11-enoyl-sn-glycerol 3-phosphate ⇌ 2 H+ + Glycerol-3-phosphate + octadecenoate  (cytosol)
   Genes: SWOO_RS00270

9. Lysophospholipase L1 (2-acylglycerophosphotidate, n-C18:1) (periplasm), EC 3.1.1.5
   H2O + 1-octadec-11-enoyl-sn-glycerol 3-phosphate ⇌ 2 H+ + Glycerol-3-phosphate + octadecenoate  (cytosol)
   Genes: SWOO_RS00270

10. sn-Glycerol-3-phosphate:NADP+ 2-oxidoreductase, EC 1.1.1.94
   NADP + Glycerol-3-phosphate ⇌ NADPH + H+ + Glycerone-phosphate  (cytosol)
   Genes: SWOO_RS25010
   KEGG R00844

11. sn-Glycerol-3-phosphate:NAD+ 2-oxidoreductase, EC 1.1.1.8, 1.1.1.94
   NAD + Glycerol-3-phosphate ⇌ NADH + H+ + Glycerone-phosphate  (cytosol)
   Genes: SWOO_RS25010
   KEGG R00842

12. sn-Glycerol-3-phosphate:(acceptor) 2-oxidoreductase, EC 1.1.5.3, 1.1.99.5
   FAD + H+ + Glycerol-3-phosphate ⇌ Glycerone-phosphate + FADH2  (cytosol)
   Genes: SWOO_RS22335 and SWOO_RS04765
   KEGG R00848

13. glycerol-3-phosphate acyltransferase (C18:0), EC 2.3.1.15
   H+ + Glycerol-3-phosphate + Octadecanoyl-ACP → ACP + 1-octadecanoyl-sn-glycerol 3-phosphate  (cytosol)
   Genes: SWOO_RS00930 or (SWOO_RS05895 and SWOO_RS10440)

14. Lysophospholipase L1 (2-acylglycerophosphotidate, n-C18:0) (periplasm), EC 3.1.1.5
   H2O + 1-octadecanoyl-sn-glycerol 3-phosphate ⇌ H+ + Glycerol-3-phosphate + ocdca  (cytosol)
   Genes: SWOO_RS00270

15. Phosphatidylglycerol synthase (n-C16:0), EC 2.7.8.5
   Glycerol-3-phosphate + CDP-1,2-dihexadecanoylglycerol ⇌ CMP + Phosphatidylglycerophosphate dihexadecanoyl  (cytosol)
   Genes: SWOO_RS11010

16. phosphatidylglycerol phosphate phosphatase (n-C16:0), EC 3.1.3.27
   H2O + Phosphatidylglycerophosphate dihexadecanoyl → Phosphate + H+ + Phosphatidylglycerol dihexadecanoyl  (cytosol)
   Genes: SWOO_RS07075 or (SWOO_RS18860 and SWOO_RS02380)

17. Phosphatidylglycerol synthase (n-C18:1), EC 2.7.8.5
   Glycerol-3-phosphate + CDP-1,2-dioctadec-11-enoylglycerol ⇌ CMP + Phosphatidylglycerophosphate dioctadec-11-enoyl  (cytosol)
   Genes: SWOO_RS11010

18. phosphatidylglycerol phosphate phosphatase (n-C18:1), EC 3.1.3.27
   H2O + Phosphatidylglycerophosphate dioctadec-11-enoyl → Phosphate + H+ + Phosphatidylglycerol dioctadec-11-enoyl  (cytosol)
   Genes: SWOO_RS07075 or (SWOO_RS18860 and SWOO_RS02380)

19. Lysophospholipase L2 (2-acylglycerophosphotidate, n-C18:0), EC 3.1.1.5
   H2O + 2-octadecanoyl-sn-glycerol 3-phosphate ⇌ 2 H+ + Glycerol-3-phosphate + ocdca  (cytosol)
   Genes: SWOO_RS00270

20. Lysophospholipase L2 (2-acylglycerophosphotidate, n-C16:1), EC 3.1.1.5
   H2O + 2-hexadec-9-enoyl-sn-glycerol 3-phosphate ⇌ 2 H+ + Glycerol-3-phosphate + hexadecenoate  (cytosol)
   Genes: SWOO_RS00270

21. glycerol-3-phosphate acyltransferase (C12:0), EC 2.3.1.15
   Glycerol-3-phosphate + Dodecanoyl-ACP → ACP + 1-dodecanoyl-sn-glycerol 3-phosphate  (cytosol)
   Genes: SWOO_RS00930 or (SWOO_RS05895 and SWOO_RS10440)

22. 1-tetradecanoyl-sn-glycerol 3-phosphate O-acyltransferase (n-C12:0), EC 2.3.1.51
   H+ + Dodecanoyl-ACP + 1-dodecanoyl-sn-glycerol 3-phosphate → ACP + 1,2-didodecanoyl-sn-glycerol 3-phosphate  (cytosol)
   Genes: SWOO_RS22205 and SWOO_RS02105

23. CDP-diacylglycerol synthetase (n-C12:0), EC 2.7.7.41
   CTP + 1,2-didodecanoyl-sn-glycerol 3-phosphate ⇌ PPi + H+ + CDP-1,2-didodecanoylglycerol  (cytosol)
   Genes: SWOO_RS16860

24. Phosphatidylserine syntase (n-C12:0), EC 2.7.8.8
   L-Serine + CDP-1,2-didodecanoylglycerol → CMP + 2 H+ + phosphatidylserine didodecanoyl  (cytosol)
   Genes: SWOO_RS19155 and SWOO_RS11920

25. Phosphatidylserine decarboxylase (n-C12:0), EC 4.1.1.65
   2 H+ + phosphatidylserine didodecanoyl ⇌ CO2 + phosphatidylethanolamine didodecanoyl  (cytosol)
   Genes: SWOO_RS21445

26. Phosphatidylglycerol synthase (n-C12:0), EC 2.7.8.5
   Glycerol-3-phosphate + CDP-1,2-didodecanoylglycerol ⇌ CMP + Phosphatidylglycerophosphate didodecanoyl  (cytosol)
   Genes: SWOO_RS11010

27. phosphatidylglycerol phosphate phosphatase (n-C14:0), EC 3.1.3.27
   H2O + Phosphatidylglycerophosphate didodecanoyl → Phosphate + H+ + Phosphatidylglycerol didodecanoyl  (cytosol)
   Genes: SWOO_RS07075 or (SWOO_RS18860 and SWOO_RS02380)

28. diacylglycerol kinase (n-C12:0), EC 2.7.1.107
   ATP + 1,2-Diacyl-sn-glycerol didodecanoyl ⇌ ADP + 1,2-didodecanoyl-sn-glycerol 3-phosphate  (cytosol)
   Genes: SWOO_RS10190

29. Phosphatidylglycerol synthase (n-C18:0), EC 2.7.8.5
   Glycerol-3-phosphate + CDP-1,2-dioctadecanoylglycerol ⇌ CMP + Phosphatidylglycerophosphate dioctadecanoyl  (cytosol)
   Genes: SWOO_RS11010

30. phosphatidylglycerol phosphate phosphatase (n-C18:0), EC 3.1.3.27
   H2O + Phosphatidylglycerophosphate dioctadecanoyl → Phosphate + H+ + Phosphatidylglycerol dioctadecanoyl  (cytosol)
   Genes: SWOO_RS07075 or (SWOO_RS18860 and SWOO_RS02380)

31. Lysophospholipase L2 (2-acylglycerophosphotidate, n-C16:0), EC 3.1.1.5
   H2O + 2-hexadecanoyl-sn-glycerol 3-phosphate ⇌ 2 H+ + Glycerol-3-phosphate + Palmitate  (cytosol)
   Genes: SWOO_RS00270

32. glycerol-3-phosphate acyltransferase (C14:0), EC 2.3.1.15
   Glycerol-3-phosphate + Myristoyl-ACP → ACP + 1-tetradecanoyl-sn-glycerol 3-phosphate  (cytosol)
   Genes: SWOO_RS00930 or (SWOO_RS05895 and SWOO_RS10440)

33. 1-tetradecanoyl-sn-glycerol 3-phosphate O-acyltransferase (n-C14:0), EC 2.3.1.51
   H+ + Myristoyl-ACP + 1-tetradecanoyl-sn-glycerol 3-phosphate → ACP + 1,2-ditetradecanoyl-sn-glycerol 3-phosphate  (cytosol)
   Genes: SWOO_RS22205 and SWOO_RS02105

34. CDP-diacylglycerol synthetase (n-C14:0), EC 2.7.7.41
   CTP + 1,2-ditetradecanoyl-sn-glycerol 3-phosphate ⇌ PPi + H+ + CDP-1,2-ditetradecanoylglycerol  (cytosol)
   Genes: SWOO_RS16860

35. Phosphatidylserine syntase (n-C14:0), EC 2.7.8.8
   L-Serine + CDP-1,2-ditetradecanoylglycerol → CMP + 2 H+ + phosphatidylserine ditetradecanoyl  (cytosol)
   Genes: SWOO_RS19155 and SWOO_RS11920

36. Phosphatidylserine decarboxylase (n-C14:0), EC 4.1.1.65
   2 H+ + phosphatidylserine ditetradecanoyl ⇌ CO2 + phosphatidylethanolamine ditetradecanoyl  (cytosol)
   Genes: SWOO_RS21445

37. Phosphatidylglycerol synthase (n-C14:0), EC 2.7.8.5
   Glycerol-3-phosphate + CDP-1,2-ditetradecanoylglycerol ⇌ CMP + Phosphatidylglycerophosphate ditetradecanoyl  (cytosol)
   Genes: SWOO_RS11010

38. phosphatidylglycerol phosphate phosphatase (n-C14:0), EC 3.1.3.27
   H2O + Phosphatidylglycerophosphate ditetradecanoyl → Phosphate + H+ + Phosphatidylglycerol ditetradecanoyl  (cytosol)
   Genes: SWOO_RS07075 or (SWOO_RS18860 and SWOO_RS02380)

39. diacylglycerol kinase (n-C14:0), EC 2.7.1.107
   ATP + 1,2-Diacyl-sn-glycerol ditetradecanoyl ⇌ ADP + 1,2-ditetradecanoyl-sn-glycerol 3-phosphate  (cytosol)
   Genes: SWOO_RS10190

40. Lysophospholipase L1 (2-acylglycerophosphotidate, n-C14:0) (periplasm), EC 3.1.1.5
   H2O + 1-tetradecanoyl-sn-glycerol 3-phosphate ⇌ H+ + Glycerol-3-phosphate + Myristic acid  (cytosol)
   Genes: SWOO_RS00270

41. glycerol-3-phosphate acyltransferase (C18:1), EC 2.3.1.15
   2 H+ + Glycerol-3-phosphate + Octadecenoyl-ACP → ACP + 1-octadec-11-enoyl-sn-glycerol 3-phosphate  (cytosol)
   Genes: SWOO_RS00930 or (SWOO_RS05895 and SWOO_RS10440)

42. 1-octadec-7-enoyl-sn-glycerol 3-phosphate O-acyltransferase (n-C18:1), EC 2.3.1.51
   H+ + Octadecenoyl-ACP + 1-octadec-11-enoyl-sn-glycerol 3-phosphate → ACP + 1,2-dioctadec-11-enoyl-sn-glycerol 3-phosphate  (cytosol)
   Genes: SWOO_RS22205 and SWOO_RS02105

43. diacylglycerol kinase (n-C18:1), EC 2.7.1.107
   ATP + 1,2-Diacyl-sn-glycerol dioctadec-11-enoyl ⇌ ADP + 1,2-dioctadec-11-enoyl-sn-glycerol 3-phosphate  (cytosol)
   Genes: SWOO_RS10190

44. CDP-diacylglycerol synthetase (n-C18:1), EC 2.7.7.41
   CTP + 1,2-dioctadec-11-enoyl-sn-glycerol 3-phosphate ⇌ PPi + H+ + CDP-1,2-dioctadec-11-enoylglycerol  (cytosol)
   Genes: SWOO_RS16860

45. Phosphatidylserine syntase (n-C18:1), EC 2.7.8.8
   L-Serine + CDP-1,2-dioctadec-11-enoylglycerol → CMP + 2 H+ + phosphatidylserine dioctadec-11-enoyl  (cytosol)
   Genes: SWOO_RS19155 and SWOO_RS11920

46. Phosphatidylserine decarboxylase (n-C18:1), EC 4.1.1.65
   2 H+ + phosphatidylserine dioctadec-11-enoyl ⇌ CO2 + phosphatidylethanolamine dioctadec-11-enoyl  (cytosol)
   Genes: SWOO_RS21445

47. Phosphatidylglycerol synthase (n-C14:1), EC 2.7.8.5
   Glycerol-3-phosphate + CDP-1,2-ditetradec-7-enoylglycerol ⇌ CMP + Phosphatidylglycerophosphate ditetradec-7-enoyl  (cytosol)
   Genes: SWOO_RS11010

48. phosphatidylglycerol phosphate phosphatase (n-C14:1), EC 3.1.3.27
   H2O + Phosphatidylglycerophosphate ditetradec-7-enoyl → Phosphate + H+ + Phosphatidylglycerol ditetradec-7-enoyl  (cytosol)
   Genes: SWOO_RS07075 or (SWOO_RS18860 and SWOO_RS02380)

49. CTP:sn-glycerol-3-phosphate cytidylyltransferase, EC 2.7.7.39
   CTP + Glycerol-3-phosphate ⇌ PPi + CDPglycerol  (cytosol)
   Genes: SWOO_RS08600
   KEGG R00856

50. Lysophospholipase L2 (2-acylglycerophosphotidate, n-C14:0), EC 3.1.1.5
   H2O + 2-tetradecanoyl-sn-glycerol 3-phosphate ⇌ 2 H+ + Glycerol-3-phosphate + Myristic acid  (cytosol)
   Genes: SWOO_RS00270

51. glycerol-3-phosphate acyltransferase (C14:1), EC 2.3.1.15
   2 H+ + Glycerol-3-phosphate + Tetradecenoyl-ACP → ACP + 1-tetradec-7-enoyl-sn-glycerol 3-phosphate  (cytosol)
   Genes: SWOO_RS00930 or (SWOO_RS05895 and SWOO_RS10440)

52. Lysophospholipase L1 (2-acylglycerophosphotidate, n-C14:1) (periplasm), EC 3.1.1.5
   H2O + 1-tetradec-7-enoyl-sn-glycerol 3-phosphate → 2 H+ + Glycerol-3-phosphate + tetradecenoate  (cytosol)
   Genes: SWOO_RS00270

53. glycerol-3-phosphate acyltransferase (C16:1), EC 2.3.1.15
   2 H+ + Glycerol-3-phosphate + Hexadecenoyl-ACP → ACP + 1-hexadec-9-enoyl-sn-glycerol 3-phosphate  (cytosol)
   Genes: SWOO_RS00930 or (SWOO_RS05895 and SWOO_RS10440)

54. 1-hexadec-7-enoyl-sn-glycerol 3-phosphate O-acyltransferase (n-C16:1), EC 2.3.1.51
   H+ + Hexadecenoyl-ACP + 1-hexadec-9-enoyl-sn-glycerol 3-phosphate → ACP + 1,2-dihexadec-9-enoyl-sn-glycerol 3-phosphate  (cytosol)
   Genes: SWOO_RS22205 and SWOO_RS02105

55. CDP-diacylglycerol synthetase (n-C16:1), EC 2.7.7.41
   CTP + 1,2-dihexadec-9-enoyl-sn-glycerol 3-phosphate ⇌ PPi + H+ + CDP-1,2-dihexadec-9-enoylglycerol  (cytosol)
   Genes: SWOO_RS16860

56. Phosphatidylserine syntase (n-C16:1), EC 2.7.8.8
   L-Serine + CDP-1,2-dihexadec-9-enoylglycerol → CMP + 2 H+ + phosphatidylserine dihexadec-9-enoyl  (cytosol)
   Genes: SWOO_RS19155 and SWOO_RS11920

57. Phosphatidylserine decarboxylase (n-C16:1), EC 4.1.1.65
   2 H+ + phosphatidylserine dihexadec-9-enoyl ⇌ CO2 + phosphatidylethanolamine dihexadec-9enoyl  (cytosol)
   Genes: SWOO_RS21445

58. Phosphatidylglycerol synthase (n-C16:1), EC 2.7.8.5
   Glycerol-3-phosphate + CDP-1,2-dihexadec-9-enoylglycerol ⇌ CMP + Phosphatidylglycerophosphate dihexadec-9-enoyl  (cytosol)
   Genes: SWOO_RS11010

59. phosphatidylglycerol phosphate phosphatase (n-C16:1), EC 3.1.3.27
   H2O + Phosphatidylglycerophosphate dihexadec-9-enoyl → Phosphate + H+ + Phosphatidylglycerol dihexadec-9-enoyl  (cytosol)
   Genes: SWOO_RS07075 or (SWOO_RS18860 and SWOO_RS02380)

60. diacylglycerol kinase (n-C16:1), EC 2.7.1.107
   ATP + 1,2-Diacyl-sn-glycerol dihexadec-9-enoyl ⇌ ADP + 1,2-dihexadec-9-enoyl-sn-glycerol 3-phosphate  (cytosol)
   Genes: SWOO_RS10190

61. Lysophospholipase L1 (2-acylglycerophosphotidate, n-C16:1) (periplasm), EC 3.1.1.5
   H2O + 1-hexadec-9-enoyl-sn-glycerol 3-phosphate ⇌ 2 H+ + Glycerol-3-phosphate + hexadecenoate  (cytosol)
   Genes: SWOO_RS00270

62. glycerol-3-phosphate acyltransferase (C16:0), EC 2.3.1.15
   2 H+ + Glycerol-3-phosphate + Palmitoyl-ACP → ACP + 1-hexadecanoyl-sn-glycerol 3-phosphate  (cytosol)
   Genes: SWOO_RS00930 or (SWOO_RS05895 and SWOO_RS10440)

63. 1-hexadecanoyl-sn-glycerol 3-phosphate O-acyltransferase (n-C16:0), EC 2.3.1.51
   H+ + Palmitoyl-ACP + 1-hexadecanoyl-sn-glycerol 3-phosphate → ACP + 1,2-dihexadecanoyl-sn-glycerol 3-phosphate  (cytosol)
   Genes: SWOO_RS22205 and SWOO_RS02105

64. diacylglycerol kinase (n-C16:0), EC 2.7.1.107
   ATP + 1,2-Diacyl-sn-glycerol dihexadecanoyl ⇌ ADP + 1,2-dihexadecanoyl-sn-glycerol 3-phosphate  (cytosol)
   Genes: SWOO_RS10190

65. CDP-diacylglycerol synthetase (n-C16:0), EC 2.7.7.41
   CTP + 1,2-dihexadecanoyl-sn-glycerol 3-phosphate ⇌ PPi + H+ + CDP-1,2-dihexadecanoylglycerol  (cytosol)
   Genes: SWOO_RS16860

66. Phosphatidylserine syntase (n-C16:0), EC 2.7.8.8
   L-Serine + CDP-1,2-dihexadecanoylglycerol → CMP + 2 H+ + phosphatidylserine dihexadecanoyl  (cytosol)
   Genes: SWOO_RS19155 and SWOO_RS11920

67. Phosphatidylserine decarboxylase (n-C16:0), EC 4.1.1.65
   2 H+ + phosphatidylserine dihexadecanoyl ⇌ CO2 + phosphatidylethanolamine dihexadecanoyl  (cytosol)
   Genes: SWOO_RS21445

68. Lysophospholipase L1 (2-acylglycerophosphoglycerol, n-C16:1) (periplasm), EC 3.1.1.5
   H2O + 1-Acyl-sn-glycero-3-phosphoglycerol hexadec-9-enoyl ⇌ H+ + Glycerophosphoglycerol + hexadecenoate  (cytosol)
   Genes: SWOO_RS00270

69. Glycerophosphodiester phosphodiesterase (Glycerophosphoglycerol), EC 3.1.4.46
   H2O + Glycerophosphoglycerol → H+ + Glycerol-3-phosphate + Glycerol  (cytosol)
   Genes: SWOO_RS21460 and SWOO_RS05220

70. Lysophospholipase L2 (2-acylglycerophosphoglycerol, n-C12:0), EC 3.1.1.5
   H2O + 2-Acyl-sn-glycero-3-phosphoglycerol dodecanoyl ⇌ H+ + ddca + Glycerophosphoglycerol  (cytosol)
   Genes: SWOO_RS00270

71. Lysophospholipase L1 (2-acylglycerophosphoethanolamine, n-C12:0) (periplasm), EC 3.1.1.5
   H2O + 1-Acyl-sn-glycero-3-phosphoethanolamine dodecanoyl ⇌ H+ + Glycerophosphoethanolamine + ddca  (cytosol)
   Genes: SWOO_RS00270

72. Lysophospholipase L2 (2-acylglycerophosphoethanolamine, n-C18:1), EC 3.1.1.5
   H2O + 2-Acyl-sn-glycero-3-phosphoethanolamine octadec-11-enoyl ⇌ H+ + Glycerophosphoethanolamine + octadecenoate  (cytosol)
   Genes: SWOO_RS00270

73. Lysophospholipase L2 (2-acylglycerophosphoethanolamine, n-C14:0), EC 3.1.1.5
   H2O + 2-Acyl-sn-glycero-3-phosphoethanolamine tetradecanoyl ⇌ H+ + Glycerophosphoethanolamine + Myristic acid  (cytosol)
   Genes: SWOO_RS00270

74. Lysophospholipase L2 (2-acylglycerophosphoethanolamine, n-C18:0), EC 3.1.1.5
   H2O + 2-Acyl-sn-glycero-3-phosphoethanolamine (n-C18:0) ⇌ H+ + Glycerophosphoethanolamine + ocdca  (cytosol)
   Genes: SWOO_RS00270

75. Lysophospholipase L1 (2-acylglycerophosphoethanolamine, n-C14:0) (periplasm), EC 3.1.1.5
   H2O + 1-Acyl-sn-glycero-3-phosphoethanolamine tetradecanoyl ⇌ H+ + Glycerophosphoethanolamine + Myristic acid  (cytosol)
   Genes: SWOO_RS00270

76. sn-Glycero-3-phosphoethanolamine glycerophosphohydrolase, EC 3.1.4.2, 3.1.4.46
   H2O + Glycerophosphoethanolamine → H+ + Glycerol-3-phosphate + Aminoethanol  (cytosol)
   Genes: SWOO_RS21460 and SWOO_RS05220
   KEGG R01470

77. Lysophospholipase L1 (2-acylglycerophosphoethanolamine, n-C16:0) (periplasm), EC 3.1.1.5
   H2O + 1-Acyl-sn-glycero-3-phosphoethanolamine hexadecanoyl ⇌ H+ + Palmitate + Glycerophosphoethanolamine  (cytosol)
   Genes: SWOO_RS00270

78. Lysophospholipase L1 (2-acylglycerophosphoglycerol, n-C16:0) (periplasm), EC 3.1.1.5
   H2O + 1-Acyl-sn-glycero-3-phosphoglycerol hexadecanoyl ⇌ H+ + Palmitate + Glycerophosphoglycerol  (cytosol)
   Genes: SWOO_RS00270

79. Lysophospholipase L2 (2-acylglycerophosphoglycerol, n-C16:0), EC 3.1.1.5
   H2O + 2-Acyl-sn-glycero-3-phosphoglycerol hexadecanoyl ⇌ H+ + Palmitate + Glycerophosphoglycerol  (cytosol)
   Genes: SWOO_RS00270

80. Lysophospholipase L1 (2-acylglycerophosphoglycerol, n-C18:0) (periplasm), EC 3.1.1.5
   H2O + 1-Acyl-sn-glycero-3-phosphoglycerol octadecanoyl ⇌ H+ + ocdca + Glycerophosphoglycerol  (cytosol)
   Genes: SWOO_RS00270

81. Lysophospholipase L2 (2-acylglycerophosphoglycerol, n-C18:0), EC 3.1.1.5
   H2O + 2-Acyl-sn-glycero-3-phosphoglycerol octadecanoyl ⇌ H+ + ocdca + Glycerophosphoglycerol  (cytosol)
   Genes: SWOO_RS00270

82. Lysophospholipase L1 (2-acylglycerophosphoglycerol, n-C14:1) (periplasm), EC 3.1.1.5
   H2O + 1-Acyl-sn-glycero-3-phosphoglycerol tetradec-7-enoyl ⇌ H+ + Glycerophosphoglycerol + tetradecenoate  (cytosol)
   Genes: SWOO_RS00270

83. Lysophospholipase L2 (2-acylglycerophosphoglycerol, n-C14:0), EC 3.1.1.5
   H2O + 2-Acyl-sn-glycero-3-phosphoglycerol tetradecanoyl ⇌ H+ + Glycerophosphoglycerol + Myristic acid  (cytosol)
   Genes: SWOO_RS00270

84. Lysophospholipase L2 (2-acylglycerophosphoglycerol, n-C18:1), EC 3.1.1.5
   H2O + 2-Acyl-sn-glycero-3-phosphoglycerol octadec-11-enoyl ⇌ H+ + Glycerophosphoglycerol + octadecenoate  (cytosol)
   Genes: SWOO_RS00270

85. Lysophospholipase L1 (2-acylglycerophosphoglycerol, n-C12:0) (periplasm), EC 3.1.1.5
   H2O + 1-Acyl-sn-glycero-3-phosphoglycerol dodecanoyl ⇌ H+ + ddca + Glycerophosphoglycerol  (cytosol)
   Genes: SWOO_RS00270

86. Lysophospholipase L1 (2-acylglycerophosphoglycerol, n-C14:0) (periplasm), EC 3.1.1.5
   H2O + 1-Acyl-sn-glycero-3-phosphoglycerol tetradecanoyl ⇌ H+ + Glycerophosphoglycerol + Myristic acid  (cytosol)
   Genes: SWOO_RS00270

87. Lysophospholipase L1 (2-acylglycerophosphoglycerol, n-C18:1) (periplasm), EC 3.1.1.5
   H2O + 1-Acyl-sn-glycero-3-phosphoglycerol octadec-11-enoyl ⇌ H+ + Glycerophosphoglycerol + octadecenoate  (cytosol)
   Genes: SWOO_RS00270

88. Lysophospholipase L2 (2-acylglycerophosphoglycerol, n-C16:1), EC 3.1.1.5
   H2O + 2-Acyl-sn-glycero-3-phosphoglycerol hexadec-9-enoyl ⇌ H+ + Glycerophosphoglycerol + hexadecenoate  (cytosol)
   Genes: SWOO_RS00270

89. Lysophospholipase L2 (2-acylglycerophosphoethanolamine, n-C16:1), EC 3.1.1.5
   H2O + 2-Acyl-sn-glycero-3-phosphoethanolamine hexadec-9-enoyl ⇌ H+ + Glycerophosphoethanolamine + hexadecenoate  (cytosol)
   Genes: SWOO_RS00270

90. Lysophospholipase L1 (2-acylglycerophosphoethanolamine, n-C14:1) (periplasm), EC 3.1.1.5
   H2O + 1-Acyl-sn-glycero-3-phosphoethanolamine tetradec-7-enoyl ⇌ H+ + Glycerophosphoethanolamine + tetradecenoate  (cytosol)
   Genes: SWOO_RS00270

91. 1-tetradec-7-enoyl-sn-glycerol 3-phosphate O-acyltransferase (n-C14:1), EC 2.3.1.51
   H+ + Tetradecenoyl-ACP + 1-tetradec-7-enoyl-sn-glycerol 3-phosphate → ACP + 1,2-ditetradec-7-enoyl-sn-glycerol 3-phosphate  (cytosol)
   Genes: SWOO_RS22205 and SWOO_RS02105

92. diacylglycerol kinase (n-C14:1), EC 2.7.1.107
   ATP + 1,2-Diacyl-sn-glycerol ditetradec-7-enoyl ⇌ ADP + 1,2-ditetradec-7-enoyl-sn-glycerol 3-phosphate  (cytosol)
   Genes: SWOO_RS10190

93. CDP-diacylglycerol synthetase (n-C14:1), EC 2.7.7.41
   CTP + 1,2-ditetradec-7-enoyl-sn-glycerol 3-phosphate ⇌ PPi + H+ + CDP-1,2-ditetradec-7-enoylglycerol  (cytosol)
   Genes: SWOO_RS16860

94. Phosphatidylserine syntase (n-C14:1), EC 2.7.8.8
   L-Serine + CDP-1,2-ditetradec-7-enoylglycerol → CMP + 2 H+ + phosphatidylserine ditetradec-7-enoyl  (cytosol)
   Genes: SWOO_RS19155 and SWOO_RS11920

95. Phosphatidylserine decarboxylase (n-C14:1), EC 4.1.1.65
   2 H+ + phosphatidylserine ditetradec-7-enoyl ⇌ CO2 + phosphatidylethanolamine ditetradec-7-enoyl  (cytosol)
   Genes: SWOO_RS21445

96. 1-octadecanoyl-sn-glycerol 3-phosphate O-acyltransferase (n-C18:0), EC 2.3.1.51
   2 H+ + Octadecanoyl-ACP + 1-octadecanoyl-sn-glycerol 3-phosphate → ACP + 1,2-dioctadecanoyl-sn-glycerol 3-phosphate  (cytosol)
   Genes: SWOO_RS22205 and SWOO_RS02105

97. CDP-diacylglycerol synthetase (n-C18:0), EC 2.7.7.41
   CTP + 1,2-dioctadecanoyl-sn-glycerol 3-phosphate ⇌ PPi + H+ + CDP-1,2-dioctadecanoylglycerol  (cytosol)
   Genes: SWOO_RS16860

98. Phosphatidylserine syntase (n-C18:0), EC 2.7.8.8
   L-Serine + CDP-1,2-dioctadecanoylglycerol → CMP + 2 H+ + phosphatidylserine dioctadecanoyl  (cytosol)
   Genes: SWOO_RS19155 and SWOO_RS11920

99. Phosphatidylserine decarboxylase (n-C18:0), EC 4.1.1.65
   2 H+ + phosphatidylserine dioctadecanoyl ⇌ CO2 + phosphatidylethanolamine dioctadecanoyl  (cytosol)
   Genes: SWOO_RS21445

100. diacylglycerol kinase (n-C18:0), EC 2.7.1.107
   ATP + 1,2-Diacyl-sn-glycerol dioctadecanoyl ⇌ ADP + 1,2-dioctadecanoyl-sn-glycerol 3-phosphate  (cytosol)
   Genes: SWOO_RS10190

101. sn-Glycero-3-phosphocholine glycerophosphohydrolase, EC 3.1.4.2, 3.1.4.46
   H2O + Glycerophosphocholine → H+ + Glycerol-3-phosphate + Choline  (cytosol)
   Genes: SWOO_RS21460 and SWOO_RS05220
   KEGG R01030

102. Lysophospholipase L2 (2-acylglycerophosphoglycerol, n-C14:1), EC 3.1.1.5
   H2O + 2-Acyl-sn-glycero-3-phosphoglycerol tetradec-7-enoyl → H+ + Glycerophosphoglycerol + tetradecenoate  (cytosol)
   Genes: SWOO_RS00270

103. Lysophospholipase L2 (2-acylglycerophosphoethanolamine, n-C14:1), EC 3.1.1.5
   H2O + 2-Acyl-sn-glycero-3-phosphoethanolamine tetradec-7-enoyl → H+ + Glycerophosphoethanolamine + tetradecenoate  (cytosol)
   Genes: SWOO_RS00270

104. Lysophospholipase L1 (2-acylglycerophosphoethanolamine, n-C18:0) (periplasm), EC 3.1.1.5
   H2O + H+ + L-2-Lysophosphatidylethanolamine → Glycerophosphoethanolamine + ocdca  (cytosol)
   Genes: SWOO_RS00270

105. Lysophospholipase L2 (2-acylglycerophosphotidate, n-C14:1), EC 3.1.1.5
   H2O + 2-tetradec-7-enoyl-sn-glycerol 3-phosphate → 2 H+ + Glycerol-3-phosphate + tetradecenoate  (cytosol)
   Genes: SWOO_RS00270